Pathway: Drug metabolism - other enzymes - Amycolatopsis sp. cg5
KEGG pathway amyo00983
Organism: Amycolatopsis sp. cg5
Genes are placed on KEGG's reference pathway by orthology. The organism may not use every step.
Only part of this genome's gene assignments is listed here.
Class: Metabolism > Xenobiotics biodegradation and metabolism

Reactions:
- 5-Fluorodeoxyuridine triphosphate => 5-Fluorodeoxyuridine monophosphate. 5-Fluorodeoxyuridine triphosphate + H2O <=> 5-Fluorodeoxyuridine monophosphate + Diphosphate (R11896, EC 3.6.1.23). Catalysed by dUTP diphosphatase: dut (AB5J62_27205).
- 6-Methylmercaptopurine => 6-Methylthiopurine 5'-monophosphate ribonucleotide. 6-Methylmercaptopurine + 5-Phospho-alpha-D-ribose 1-diphosphate <=> 6-Methylthiopurine 5'-monophosphate ribonucleotide + Diphosphate (R08238, EC 2.4.2.8). Catalysed by hypoxanthine phosphoribosyltransferase: hpt (AB5J62_39615).
- Mercaptopurine (INN) => 6-Thioinosine-5'-monophosphate. 6-Mercaptopurine + 5-Phospho-alpha-D-ribose 1-diphosphate <=> 6-Thioinosine-5'-monophosphate + Diphosphate (R08237, EC 2.4.2.8). Catalysed by hypoxanthine phosphoribosyltransferase: hpt.
- 6-Thioxanthine 5'-monophosphate => 6-Thioguanosine monophosphate. 6-Thioxanthine 5'-monophosphate + ATP + L-Glutamine + H2O <=> 6-Thioguanosine monophosphate + AMP + Diphosphate + L-Glutamate (R08244, EC 6.3.5.2). Catalysed by GMP synthase (glutamine-hydrolysing): guaA (AB5J62_02835).
- Tioguanine (INN) => 6-Thioguanosine monophosphate. Thioguanine + 5-Phospho-alpha-D-ribose 1-diphosphate <=> 6-Thioguanosine monophosphate + Diphosphate (R08245, EC 2.4.2.8). Catalysed by hypoxanthine phosphoribosyltransferase: hpt.
